# Cardiolipin Biosynthesis CL(15:1(11Z)/15:1(9Z)/15:1(11Z)/27:1(11Z)) (SMP0011062, PW011920)

Organism: Saccharomyces cerevisiae
Category: Metabolic

## Description
The biosynthesis of cardiolipin (CL) begins in the endoplasmic reticulum. Glycerone phosphate interacts with an NADPH resulting in the release of NADP and glycerol 3-phosphate. Glycerol 3-phosphate reacts with glycerol-3-phosphate O-acyltransferase resulting in the release of 1-acyl-sn-glycerol 3-phosphate (lysophosphatidic acid or LysoPA). The resulting compound reacts with an acyl-CoA via lysophosphatidate acyltransferase, resulting in the release of a phosphatidic acid (PA or 1,2-diacyl-sn-glycerol 3-phosphate). Phosphatidic acid is transported to the mitochondrial outer membrane. Once in, it gets transported into the mitochondrial inner membrane. The phosphatidic acid reacts with cytidine triphosphate through a phosphatidate cytidyltransferase resulting in the release of a CDP-diacylglycerol (CDP-DG). The resulting compound reacts with a glycerol 3-phosphate through a CDP-diacylglycerol-glycerol-3-phosphate 3-phosphatidyltransferase resulting in the release of cytidine monophosphate and phosphatidylglycerophosphate (PGP). PGP reacts with phosphatidylglycerophosphatase GEP4 resulting in the release of phosphatidylglycerol (PG). PG reacts with a CDP-DG through a cardiolipin synthase resulting in the release of CL and cytidine monophosphate. Cardiolipin remodelling begins with the removal of an acyl chain to form 1-monolysocardiolipin (1-MLCL) via the lipase Cld1p. This is followed by the enzyme Taz1p transferring an acyl chain from a phospholipid (e.g. phosphatidylcholine) to reform cardiolipin.

## Proteins
Glycerol-3-phosphate O-acyltransferase 2 (GPT2, P36148); Glycerol-3-phosphate O-acyltransferase 1 (SCT1, P32784); acyl-CoA:lyso-phospholipid acyltransferase (ALE1, Q08548); Probable 1-acyl-sn-glycerol-3-phosphate acyltransferase (SLC1, P33333); Lipase 4 (TGL4, P36165); Lysophosphatidic acid:oleoyl-CoA acyltransferase 1 (LOA1, Q06508); Lipase 5 (TGL5, Q12043); CDP-diacylglycerol--glycerol-3-phosphate 3-phosphatidyltransferase (PGS1, P25578); Phosphatidate cytidylyltransferase, mitochondrial (TAM41, P53230); Phosphatidylglycerophosphatase GEP4, mitochondrial (GEP4, P38812); Protein UPS1, mitochondrial (UPS1, Q05776); Mitochondrial distribution and morphology protein 34 (MDM34, P53083); Phosphatidate cytidylyltransferase (CDS1, P38221); Mitochondrial distribution and morphology protein 35 (MDM35, O60200); Maintenance of mitochondrial morphology protein 1 (MMM1, P41800); Mitochondrial distribution and morphology protein 10 (MDM10, P18409); Mitochondrial distribution and morphology protein 12 (MDM12, Q92328); Cardiolipin synthase (CMP-forming) (CRD1, Q07560); lipase Cldp1 (CENPK1137D_3078, N1P9W4); transacylase Taz1p (CENPK1137D_1833, N1NWI7)

## Metabolites
(2E)-Hexadecenoyl-CoA; 1-MLCL(0:0/16:0/16:0/16:0); 1-palmitoylglycerol 3-phosphate; 2-MLCL(16:0/16:0/16:0/0:0); CDP-DG(15:1(11Z)/15:1(9Z)); CDP-DG(15:1(11Z)/27:1(11Z)); CL(15:1(11Z)/15:1(9Z)/15:1(11Z)/27:1(11Z)); Coenzyme A; Cytidine monophosphate; Cytidine triphosphate; Glycerol 3-phosphate; Glycerone phosphate; Hydrogen Ion; NADP; NADPH; PA(15:1(11Z)/15:1(9Z)); PG(15:1(11Z)/15:1(9Z)); PGP(15:1(11Z)/15:1(9Z)); Palmityl-CoA; Phosphate; Pyrophosphate; Water

## Reactions
1. Hydrogen Ion + Glycerone phosphate + NADPH => NADP + Glycerol 3-phosphate
2. (2E)-Hexadecenoyl-CoA + Glycerol 3-phosphate => Coenzyme A + 1-palmitoylglycerol 3-phosphate; catalysed by Glycerol-3-phosphate O-acyltransferase (GPT2, SCT1)
3. Palmityl-CoA + 1-palmitoylglycerol 3-phosphate => Coenzyme A + PA(15:1(11Z)/15:1(9Z)); catalysed by oleoyl-CoA: lysophosphatidate acyltransferase (LOA1, ALE1, TGL4, SLC1, TGL5)
4. Transport: PA(15:1(11Z)/15:1(9Z)) [Endoplasmic Reticulum] => PA(15:1(11Z)/15:1(9Z)) [Mitochondrial Outer Membrane]; transporter: ERMES COMPLEX (MMM1, MDM12, MDM10, MDM34)
5. Transport: PA(15:1(11Z)/15:1(9Z)) [Mitochondrial Outer Membrane] => PA(15:1(11Z)/15:1(9Z)) [Inner Membrane]; transporter: Ups1/Mdm35p heterodimer (UPS1, MDM35)
6. Cytidine triphosphate + PA(15:1(11Z)/15:1(9Z)) + Hydrogen Ion => CDP-DG(15:1(11Z)/15:1(9Z)) + Pyrophosphate; catalysed by Phosphatidate cytidylyltransferase (CDS1, TAM41); EC 2.7.7.41
7. CDP-DG(15:1(11Z)/15:1(9Z)) + Glycerol 3-phosphate => Cytidine monophosphate + Hydrogen Ion + PGP(15:1(11Z)/15:1(9Z)); catalysed by CDP-diacylglycerol--glycerol-3-phosphate 3-phosphatidyltransferase (PGS1); EC 2.7.8.5
8. Water + PGP(15:1(11Z)/15:1(9Z)) => PG(15:1(11Z)/15:1(9Z)) + Phosphate; catalysed by Phosphatidylglycerophosphatase GEP4, mitochondrial (GEP4); EC 3.1.3.27
9. PG(15:1(11Z)/15:1(9Z)) + CDP-DG(15:1(11Z)/27:1(11Z)) => Cytidine monophosphate + CL(15:1(11Z)/15:1(9Z)/15:1(11Z)/27:1(11Z)) + Hydrogen Ion; catalysed by Cardiolipin synthase (CMP-forming) (CRD1); EC 2.7.8.41
10. CL(15:1(11Z)/15:1(9Z)/15:1(11Z)/27:1(11Z)) => CL(15:1(11Z)/15:1(9Z)/15:1(11Z)/27:1(11Z)) (the change is not specified)
11. CL(15:1(11Z)/15:1(9Z)/15:1(11Z)/27:1(11Z)) => 1-MLCL(0:0/16:0/16:0/16:0); catalysed by lipase Cldp1 (CENPK1137D_3078)
12. 1-MLCL(0:0/16:0/16:0/16:0) => 2-MLCL(16:0/16:0/16:0/0:0)
13. 2-MLCL(16:0/16:0/16:0/0:0) => 2-MLCL(16:0/16:0/16:0/0:0) (the change is not specified)
14. 2-MLCL(16:0/16:0/16:0/0:0) => CL(15:1(11Z)/15:1(9Z)/15:1(11Z)/27:1(11Z)); catalysed by transacylase Taz1p (CENPK1137D_1833)